2828363.26 (emmamglass/ProbioticsAndWomensHealth): Peptidoglycan biosynthesis
Organism: Corynebacterium kroppenstedtii
6 reactions and 11 genes.
The model file names no subsystems; reactions are grouped by the subsystem or pathway that their identifiers have in BiGG, VMH, KEGG or MetaCyc, so a group may be only a fragment of its pathway.
Identifiers like hmo:HM1_1592 are KEGG genes, often of other species, which seem to stand in for this genome's matching genes.

reaction | equation | compartment | EC | gene rule | PMID
rxn03140_c: Udp-N-Acetylmuramoyl-L-Alanyl-D-Glutamyl-L-Lysine:Alanyl-D-Alanine Ligase (Adp-Forming) | UDP-N-acetylmuramoyl-L-alanyl-D-glutamyl-L-lysine + ATP + Ala-Ala <-> UDP-N-acetylmuramoyl-L-alanyl-D-glutamyl-L-lysyl-D-alanyl-D-alanine + ADP + Phosphate + H+ | cytosol | 6.3.2.10 | hmo:HM1_1592 or halk:CUU95_12670 or ckp:ckrop_0743 or slac:SKTS_14590 | -
rxn03901_c: Undecaprenyl-diphosphate phosphohydrolase | Bactoprenyl diphosphate + H2O -> Undecaprenylphosphate + Phosphate + 2 H+ | cytosol | 3.6.1.27 | ckp:ckrop_0921 or psed:DM292_00360 or cthd:CDO33_09750 or hhk:HH1059_10080 | -
rxn03903_c: Udpmurac(Oyl-L-Ala-D-Gamma-Glu-L-Lys-D-Ala-D-Ala):Undecaprenyl-Phosphate Phospho-N-Acetylmuramoyl-Pentapeptide-Transferase | UDPMurAc(oyl-L-Ala-D-gamma-Glu-L-Lys-D-Ala-D-Ala) + Undecaprenylphosphate <-> MurAc(oyl-L-Ala-D-gamma-Glu-L-Lys-D-Ala-D-Ala)-diphospho- undecaprenol + UMP | cytosol | 2.7.8.13 | ckp:ckrop_0744 | -
rxn03904_c: Udp-N-Acetylmuramoyl-L-Alanyl-Gamma-D-Glutamyl-Meso-2,6-Diaminopimeloyl-D-Alanyl-D-Alanine:Undecaprenyl-Phosphate Phospho-N-Acetylmuramoyl-Pentapeptide-Transferase | Undecaprenylphosphate + UDP-N-acetylmuramoyl-L-alanyl-D-glutamyl-6-carboxy-L-lysyl-D-alanyl- D-alanine <-> UMP + Undecaprenyl-diphospho-N-acetylmuramoyl-L-alanyl-D-glutamyl-meso-2-6-diaminopimeloyl-D-alanyl-D-alanine | cytosol | 2.7.8.13 | ckp:ckrop_0744 | -
rxn03408_c: Udp-N-Acetyl-D-Glucosamine:Undecaprenyl-Diphospho-N-Acetylmuramoyl-L-Alanyl-Gamma-D-Glutamyl-Meso-2,6-Diaminopimeloyl-D-Alanyl-D-Alanine 4-Beta-N-Acetylglucosaminlytransferase | Undecaprenyl-diphospho-N-acetylmuramoyl-L-alanyl-D-glutamyl-meso-2-6-diaminopimeloyl-D-alanyl-D-alanine + UDP-N-acetylglucosamine <-> Undecaprenyl-diphospho-N-acetylmuramoyl--N-acetylglucosamine-L-ala-D-glu-meso-2-6-diaminopimeloyl-D-ala-D-ala + UDP | cytosol | 2.4.1.227 | lxy:O159_16300 or ckp:ckrop_0747 | -
rxn03933_c: Udp-N-Acetyl-D-Glucosamine:N-Acetyl-Alpha-D-Muramyl(Oyl-L-Ala-Gamma-D-Glu-L-Lys-D-Ala-D-Ala)-Diphosphoundecaprenol 4-Beta-N-Acetylglucosaminlytransferase | MurAc(oyl-L-Ala-D-gamma-Glu-L-Lys-D-Ala-D-Ala)-diphospho- undecaprenol + UDP-N-acetylglucosamine <-> Undecaprenyl-diphospho-N-acetylmuramoyl-(N-acetylglucosamine)-L-alanyl-gamma-D-glutamyl-L-lysyl-D-alanyl-D-alanine + UDP | cytosol | 2.4.1.227 | lxy:O159_16300 or ckp:ckrop_0747 | -

Genes: lxy:O159_16300, ckp:ckrop_0747, hmo:HM1_1592, halk:CUU95_12670, ckp:ckrop_0743, slac:SKTS_14590, ckp:ckrop_0921, psed:DM292_00360, cthd:CDO33_09750, hhk:HH1059_10080, ckp:ckrop_0744